One subsystem of 1018 (emmaatlls/git_repository_emma), a genome-scale metabolic model of an organism or community that the file does not name: 5 reactions and 9 genes.
The model file names no subsystems; reactions are grouped by the subsystem or pathway that their identifiers have in BiGG, VMH, KEGG or MetaCyc, so a group may be only a fragment of its pathway.

1. 4HGLSD, EC 1.2.1.88
   L 4 Hydroxyglutamate semialdehyde + H2O + NAD+ <=> L erythro 4 Hydroxyglutamate + 2 H+ + NADH  (cytosol)

2. Dehydroglycine Hydratase
   Dehydroglycine + H2O + H+ => Glyoxylate + Ammonium  (cytosol)
   Genes: none (spontaneous)

3. Glyoxalate carboligase, EC 4.1.1.47
   2 Glyoxylate + H+ => 2-Hydroxy-3-oxopropanoate + CO2  (cytosol)
   Genes: ALHEKM_04255 or ALHEKM_04768

4. Glycolate dehydrogenase (NAD), EC 1.1.1.26, 1.1.1.29, 1.1.1.79
   Glyoxylate + H+ + NADH => Glycolate + NAD+  (cytosol)
   Genes: ALHEKM_01604 or ALHEKM_01651 or ALHEKM_02561 or ALHEKM_02816 or ALHEKM_03387 or ALHEKM_05589

5. Glycolate dehydrogenase (NADP), EC 1.1.1.79
   Glyoxylate + H+ + NADPH => Glycolate + NADP+  (cytosol)
   Genes: ALHEKM_01651 or ALHEKM_02561 or ALHEKM_02816 or ALHEKM_04674 or ALHEKM_05589

Subsystem: Glyoxylate Metabolism